One subsystem of Generated by homology with MetaCyc database (JunGeng/Microbiota-D3), a genome-scale metabolic model of an organism or community that the file does not name: 8 reactions and 9 genes.

1. 2,3-bisphosphoglycerate-dependent phosphoglycerate mutase, EC 5.4.2.11
   2-phospho-D-glycerate <-> 3-phospho-D-glycerate  (system)
   Genes: WP_016264477.1 or WP_056948569.1

2. phosphoglycerate kinase;3-phosphoglycerate kinase, EC 2.7.2.3
   ATP + 3-phospho-D-glycerate <-> ADP + 3-phospho-D-glyceroyl-phosphate  (system)
   Genes: WP_011374314.1

3. glyceraldehyde-3-phosphate dehydrogenase;NAD-dependent glyceraldehyde-3-phosphate dehydrogenase;NAD+-dependent glyceraldehyde-3-phosphate dehydrogenase;glyceraldehyde 3-phosphate dehydrogenase, EC 1.2.1.12
   D-glyceraldehyde 3-phosphate + NAD+ + phosphate <-> 3-phospho-D-glyceroyl-phosphate + NADH + H+  (system)
   Genes: WP_011374313.1

4. 6-phosphofructokinase;6-phosphofructose kinase, EC 2.7.1.11
   ATP + beta-D-fructofuranose 6-phosphate -> ADP + beta-D-fructose 1,6-bisphosphate + H+  (system)
   Genes: WP_011374735.1

5. fructose-bisphosphate aldolase;fructose-1,6-bisphosphate aldolase;D-fructose-1,6-bisphosphate D-glyceraldehyde-3-phosphate-lyase (glycerone-phosphate-forming);fructose bisphosphate aldolase;D-fructose 1,6-bisphosphate aldolase, EC 4.1.2.13
   beta-D-fructose 1,6-bisphosphate <-> glycerone phosphate + D-glyceraldehyde 3-phosphate  (system)
   Genes: WP_011375222.1

6. triose phosphate isomerase;D-glyceraldehyde-3-phosphate aldose-ketose-isomerase;triosephosphate isomerase;triose-phosphate isomerase, EC 5.3.1.1
   D-glyceraldehyde 3-phosphate <-> glycerone phosphate  (system)
   Genes: WP_011374315.1

7. enolase;phosphoglycerate enolase;phosphopyruvate hydratase, EC 4.2.1.11
   2-phospho-D-glycerate <-> phosphoenolpyruvate + H2O  (system)
   Genes: WP_011374316.1

8. pyruvate kinase, EC 2.7.1.40
   ADP + phosphoenolpyruvate + H+ -> ATP + pyruvate  (system)
   Genes: WP_011374734.1

Genes: WP_016264477.1, WP_056948569.1, WP_011374313.1, WP_011375222.1, WP_011374735.1, WP_011374316.1, WP_011374315.1, WP_011374314.1, WP_011374734.1

Subsystem: glycolysis II (from fructose 6-phosphate)